AOryzifermentans (Anna-cell/mimeco): L-lysine degradation I
Organism: an organism or community that the file does not name
7 reactions and 7 genes.

1. 3-aminopropanal:NAD+ oxidoreductase (rxn00653_c0), EC 1.2.1.19, 1.5.1.35
   2 H+ + NADH + beta-Alanine ⇌ H2O + NAD + 3-Aminopropanal  (cytosol)
   Genes: WP_006116615.1 or WP_063353568.1 or WP_089179393.1 or WP_089179402.1 or WP_089179531.1
   KEGG R00904; MetaNetX MNXR95748

2. putrescine:2-oxoglutarate aminotransferase (rxn00856_c0), EC 2.6.1.82
   2-Oxoglutarate + Putrescine → L-Glutamate + 4-Aminobutanal  (cytosol)
   Genes: WP_089178730.1
   KEGG R01155; MetaNetX MNXR103337

3. 5-Aminopentanoate:2-oxoglutarate aminotransferase (rxn01631_c0), EC 2.6.1.48
   2-Oxoglutarate + 5-Aminopentanoate ⇌ L-Glutamate + 5-Oxopentanoate  (cytosol)
   Genes: WP_089178730.1 or WP_089179759.1
   KEGG R02274; MetaNetX MNXR95904

4. glutarate-semialdehyde:NAD+ oxidoreductase (rxn01729_c0), EC 1.2.1.20
   H2O + NAD + 5-Oxopentanoate ⇌ 2 H+ + NADH + Glutarate  (cytosol)
   Genes: WP_006116615.1 or WP_063353568.1 or WP_089179393.1 or WP_089179402.1 or WP_089179531.1
   KEGG R02401; MetaNetX MNXR102248

5. 4-aminobutanal:NAD+ 1-oxidoreductase (rxn01851_c0), EC 1.2.1.19, 1.5.1.35
   H2O + NAD + 4-Aminobutanal → 2 H+ + NADH + GABA  (cytosol)
   Genes: WP_006116615.1 or WP_063353568.1 or WP_089179393.1 or WP_089179402.1 or WP_089179531.1
   KEGG R02549; MetaNetX MNXR95191

6. rxn05118 (rxn05118_c0), EC 2.6.1.82
   4-Aminobutanal ⇌ H2O + 1-Pyrroline  (cytosol)
   Genes: WP_089178730.1
   KEGG R07408; MetaNetX MNXR103470

7. 1-pyrroline dehydrogenase (rxn13788_c0), EC 1.2.1.19, 1.5.1.35
   2 H2O + NAD + 1-Pyrroline → 2 H+ + NADH + GABA  (cytosol)
   Genes: WP_006116615.1 or WP_063353568.1 or WP_089179393.1 or WP_089179402.1 or WP_089179531.1
   MetaNetX MNXR114986